Benzoate degradation in Escherichia coli DEC1E
Subsystem of AGORA2 Escherichia coli DEC1E, a genome-scale metabolic model of Escherichia coli DEC1E, version 2.01. It holds 3 reactions and 2 genes.

1. 3-oxoadipyl-CoA thiolase (3OXCOAT), EC 2.3.1.174
   CoA + 3-Oxoadipyl-CoA → Acetyl-CoA + Succinyl-CoA  (cytosol)

2. 1,2-dihydrodihydroxybenzoate dehydrogenase (BZDIOLDH), EC 1.3.1.25
   cis-1,2-dihydroxycyclohexa-3,5-diene-1-carboxylate + NAD+ → Catechol + CO2 + H+ + NADH  (cytosol)
   Genes: WP_000347657.1
   MetaNetX MNXR989

3. benzoylformate carboxy-lyase (BZLFCL)
   Benzoylformate + H+ ⇌ Benzaldehyde + CO2  (cytosol)
   Genes: BF02_RS14160